Organism: Homo sapiens
Category: Metabolic

Description
A triglyceride (TG, triacylglycerol, TAG, or triacylglyceride) is an ester derived from glycerol and three fatty acids. Triglycerides are the main constituents of body fat in humans and other animals, as well as vegetable fat. They are also present in the blood to enable the bidirectional transference of adipose fat and blood glucose from the liver, and are a major component of human skin oils. (Wikipedia) De novo biosynthesis of triglycerides is also known as the phosphatidic acid pathway, and it is mainly associated with the liver and adipose tissue. All membrane-localized enzymes are coloured dark green in the image. First, dihydroxyacetone phosphate (or glycerone phosphate) from glycolysis is used by the cytosolic enzyme glycerol-3-phosphate dehydrogenase [NAD(+)] to synthesize sn-glycerol 3-phosphate. Second, the mitochondrial outer membrane enzyme glycerol-3-phosphate acyltransferase esterifies an acyl-group to the sn-1 position of sn-glycerol 3-phosphate to form 1-acyl-sn-glycerol 3-phosphate (lysophosphatidic acid or LPA). The next three steps are localized to the endoplasmic reticulum membrane. The enzyme 1-acyl-sn-glycerol-3-phosphate acyltransferase converts LPA into phosphatidic acid (1,2-diacyl-sn-glycerol 3-phosphate) by esterifying an acyl-group to the sn-2 position of the glycerol backbone. Next, magnesium-dependent phosphatidate phosphatase catalyzes the conversion of phosphatidic acid into diacylglycerol. Last, the enzyme diacylglycerol O-acyltransferase synthesizes triacylglycerol from diacylglycerol and a fatty acyl-CoA.

Proteins
Glycerol-3-phosphate acyltransferase 1, mitochondrial (GPAM, Q9HCL2); Glycerol-3-phosphate dehydrogenase [NAD(+)], cytoplasmic (GPD1, P21695); 1-acyl-sn-glycerol-3-phosphate acyltransferase alpha (AGPAT1, Q99943); Diacylglycerol O-acyltransferase 1 (DGAT1, O75907); Phosphatidate phosphatase LPIN1 (LPIN1, Q14693)

Metabolites
Anteisoheneicosanoyl-CoA; Coenzyme A; DG(8:0/i-18:0/0:0); Dihydroxyacetone phosphate; Glycerol 3-phosphate; Hydrogen Ion; Isooctadecanoyl-CoA; LPA(8:0/0:0); NAD; NADH; Octanoyl-CoA; PA(8:0/i-18:0); Phosphate; TG(8:0/i-18:0/a-21:0); Water

Reactions and transport
1. NADH + Dihydroxyacetone phosphate + Hydrogen Ion => NAD + Glycerol 3-phosphate; enzyme: Glycerol-3-phosphate dehydrogenase [NAD(+)], cytoplasmic (GPD1)
2. Octanoyl-CoA + Glycerol 3-phosphate => Coenzyme A + LPA(8:0/0:0); enzyme: Glycerol-3-phosphate acyltransferase 1, mitochondrial (GPAM)
3. LPA(8:0/0:0) + Isooctadecanoyl-CoA => Coenzyme A + PA(8:0/i-18:0); enzyme: 1-acyl-sn-glycerol-3-phosphate acyltransferase alpha (AGPAT1)
4. Water + PA(8:0/i-18:0) => DG(8:0/i-18:0/0:0) + Phosphate; enzyme: Phosphatidate phosphatase LPIN1 (LPIN1)
5. Anteisoheneicosanoyl-CoA + DG(8:0/i-18:0/0:0) => Coenzyme A + TG(8:0/i-18:0/a-21:0); enzyme: Diacylglycerol O-acyltransferase 1 (DGAT1)

Linked pathways
Glycolysis via Dihydroxyacetone phosphate

References
PMID 18238778, PMID 21873652, PMID 16214399, PMID 8944226, PMID 24549054, PMID 7772607, PMID 14702039, PMID 17974005

Pathway: De Novo Triacylglycerol Biosynthesis TG(8:0/i-18:0/a-21:0) (SMP0037706, PW038609)